Butanoate metabolism in Acinetobacter baylyi ADP1
Subsystem of Acinetobacter_sp._ADP1_SEED_model (yw595/SEED), a genome-scale metabolic model of Acinetobacter baylyi ADP1. It holds 3 reactions and 4 genes.
The model file names no subsystems; reactions are grouped by the subsystem or pathway that their identifiers have in BiGG, VMH, KEGG or MetaCyc, so a group may be only a fragment of its pathway.

- NAD + BDOH <-> NADH + H+ + ACTN in the cytosol. (R,R)-Butane-2,3-diol:NAD+ oxidoreductase (EC 1.1.1.4), encoded by peg.1071.
- NAD + ACTN <-> NADH + H+ + DTYL in the cytosol. Acetoin:NAD+ oxidoreductase (EC 1.1.1.5), encoded by peg.1072.
- Acetate + Butyryl-CoA <-> Acetyl-CoA + Butyrate in the cytosol. Butanoyl-CoA:acetate CoA-transferase (EC 2.8.3.8), encoded by peg.2112 and peg.2111.

Genes: peg.1071, peg.1072, peg.2112, peg.2111